KBase model GCF_000612055.1: Valine, leucine and isoleucine degradation
Organism: Trueperella pyogenes
6 reactions and 2 genes.
The model file names no subsystems; reactions are grouped by the subsystem or pathway that their identifiers have in BiGG, VMH, KEGG or MetaCyc, so a group may be only a fragment of its pathway.

1. 2-methylpropanoyl-CoA:enzyme N6-(dihydrolipoyl)lysine S-(2-methylpropanoyl)transferase, EC 2.3.1.168
   Dihydrolipoamide + Isobutyryl-CoA <-> CoA + S-(2-Methylpropionyl)-dihydrolipoamide  (cytosol)
   Genes: CQ11_RS01140

2. L-Isoleucine:2-oxoglutarate aminotransferase, EC 2.6.1.42
   2-Oxoglutarate + L-Isoleucine <-> L-Glutamate + 3MOP  (cytosol)
   Genes: CQ11_RS02435

3. L-Valine:2-oxoglutarate aminotransferase, EC 2.6.1.42, 2.6.1.6
   2-Oxoglutarate + L-Valine <-> L-Glutamate + 3-Methyl-2-oxobutanoate  (cytosol)
   Genes: CQ11_RS02435

4. L-Leucine:2-oxoglutarate aminotransferase, EC 2.6.1.42, 2.6.1.6, 2.6.1.67
   2-Oxoglutarate + L-Leucine <-> L-Glutamate + 4MOP  (cytosol)
   Genes: CQ11_RS02435

5. 3-methylbutanoyl-CoA:enzyme N6-(dihydrolipoyl)lysine S-(3-methylbutanoyl)transferase, EC 2.3.1.168
   Dihydrolipoamide + Isovaleryl-CoA <-> CoA + S-(3-Methylbutanoyl)-dihydrolipoamide-E  (cytosol)
   Genes: CQ11_RS01140

6. (S)-2-methylbutanoyl-CoA:enzyme N6-(dihydrolipoyl)lysine S-(2-methylbutanoyl)transferase, EC 2.3.1.168
   Dihydrolipoamide + 2-Methylbutyryl-CoA <-> CoA + S-(2-Methylbutanoyl)-dihydrolipoamide-E  (cytosol)
   Genes: CQ11_RS01140

Genes: CQ11_RS01140, CQ11_RS02435